One subsystem of Aliivibrio_sp_A37_bc81_testmultiplegenomes (TheMEMOLab/SalmonMicrobialGenomeAtlas_SMGA), a genome-scale metabolic model of an organism or community that the file does not name: 8 reactions and 7 genes.

reaction | equation | compartment | EC | gene rule | PMID
Ferrochelatase, Cytosol | Fe2+ + Protoporphyrin => 2 H+ + Protoheme | cytosol | - | Aliivibrio_sp._A37_bc81__testmultiplegenomes.RAST.CDS.178 | -
glutamate-1-semialdehyde aminotransferase | L-Glutamate 1-semialdehyde <=> 5-Amino-4-oxopentanoate | cytosol | 5.4.3.8 | Aliivibrio_sp._A37_bc81__testmultiplegenomes.RAST.CDS.1618 | -
Porphobilinogen Synthase | 2 5-Amino-4-oxopentanoate => 2 H2O + H+ + Porphobilinogen | cytosol | 4.2.1.24 | Aliivibrio_sp._A37_bc81__testmultiplegenomes.RAST.CDS.2104 | -
Hydroxymethylbilane Synthase | H2O + 4 Porphobilinogen => Hydroxymethylbilane + 4 Ammonium | cytosol | 2.5.1.61, 4.3.1.8 | Aliivibrio_sp._A37_bc81__testmultiplegenomes.RAST.CDS.2116 | -
Uroporphyrinogen-Iii Synthase | Hydroxymethylbilane => H2O + Uroporphyrinogen III | cytosol | 4.2.1.75 | Aliivibrio_sp._A37_bc81__testmultiplegenomes.RAST.CDS.2115 | -
Uroporphyrinogen Decarboxylase (Uroporphyrinogen Iii) | 4 H+ + Uroporphyrinogen III => 4 CO2 + Coproporphyrinogen III | cytosol | 4.1.1.37 | Aliivibrio_sp._A37_bc81__testmultiplegenomes.RAST.CDS.1877 | -
Coproporphyrinogen Oxidase (O2 Required) | Coproporphyrinogen III + 2 H+ + O2 => 2 CO2 + 2 H2O + Protoporphyrinogen IX | cytosol | 1.3.3.3 | Aliivibrio_sp._A37_bc81__testmultiplegenomes.RAST.CDS.3018 | -
uroporphyrinogen decarboxylase (uroporphyrinogen I) | UroporphyrinogenI + 4 H+ => 4 CO2 + Coproporphyrinogen I | cytosol | - | Aliivibrio_sp._A37_bc81__testmultiplegenomes.RAST.CDS.1877 | -

Genes: Aliivibrio_sp._A37_bc81__testmultiplegenomes.RAST.CDS.3018, Aliivibrio_sp._A37_bc81__testmultiplegenomes.RAST.CDS.178, Aliivibrio_sp._A37_bc81__testmultiplegenomes.RAST.CDS.1618, Aliivibrio_sp._A37_bc81__testmultiplegenomes.RAST.CDS.2116, Aliivibrio_sp._A37_bc81__testmultiplegenomes.RAST.CDS.2104, Aliivibrio_sp._A37_bc81__testmultiplegenomes.RAST.CDS.2115, Aliivibrio_sp._A37_bc81__testmultiplegenomes.RAST.CDS.1877

Subsystem: Heme synthesis